Vitamin B6 metabolism in Homo sapiens
Subsystem of blankName (kaist-sbml/BtaSBML2964), a genome-scale metabolic model of Homo sapiens. It holds 11 reactions and 8 genes.

- H2O + pyridoxal-phosphate -> Pi + pyridoxal in the cytosol. pyridoxal-5'-phosphate phosphohydrolase (EC 3.1.3.74), encoded by SH3BP1 or NOL12 or PHOSPHO2 or KLHL23 or PDXP. PMID 1322411, 14522954.
- ATP + pyridoxal -> ADP + H+ + pyridoxal-phosphate in the cytosol. ATP:pyridoxal 5'-phosphotransferase (EC 2.7.1.35), encoded by PDXK. PMID 6088736.
- H2O2 + pyridoxal <-> O2 + pyridoxine in the cytosol. pyridoxine:oxygen oxidoreductase (deaminating) (EC 1.1.3.12, 1.4.3.5), encoded by PNPO. PMID 6088736, 9601034.
- ATP + pyridoxine -> ADP + H+ + pyridoxine-phosphate in the cytosol. ATP:pyridoxine 5'-phosphotransferase (EC 2.7.1.35), encoded by PDXK. PMID 6088736.
- O2 + pyridoxine-phosphate -> H2O2 + pyridoxal-phosphate in the cytosol. pyridoxine 5'-phosphate:oxygen oxidoreductase (EC 1.4.3.5), encoded by PNPO. PMID 6088736, 9601034.
- H2O + pyridoxine-phosphate -> Pi + pyridoxine in the cytosol. pyridoxine-5'-phosphate phosphohydrolase (EC 3.1.3.74), encoded by PHOSPHO2 or PDXP.
- H2O + O2 + pyridoxal -> 4-pyridoxate + H2O2 in the cytosol. pyridoxal:oxygen 4-oxidoreductase (EC 1.2.3.1), encoded by AOX1.
- ATP + pyridoxamine -> ADP + H+ + pyridoxamine-phosphate in the cytosol. ATP:pyridoxal 5'-phosphotransferase (EC 2.7.1.35), encoded by PDXK. PMID 6088736.
- H2O + O2 + pyridoxamine-phosphate -> H+ + H2O2 + NH3 + pyridoxal-phosphate in the cytosol. pyridoxamine-5'-phosphate:oxygen oxidoreductase (deaminating) (EC 1.4.3.5), encoded by PNPO. PMID 6088736, 9601034.
- H2O + pyridoxamine-phosphate -> Pi + pyridoxamine in the cytosol. pyridoxamine-5'-phosphate phosphohydrolase (EC 3.1.3.74), encoded by PHOSPHO2 or PDXP.
- H2O + O2 + pyridoxamine -> H+ + H2O2 + NH3 + pyridoxal in the cytosol. pyridoxamine:oxygen oxidoreductase (deaminating) (EC 1.4.3.5), encoded by PNPO. PMID 6088736, 9601034.

Genes: SH3BP1, NOL12, PHOSPHO2, KLHL23, PDXP, PDXK, PNPO, AOX1